Cardiolipin Biosynthesis CL(18:1(9Z)/22:5(4Z,7Z,10Z,13Z,16Z)/18:2(9Z,12Z)/18:4(6Z,9Z,12Z,15Z)) (SMP0293423, PW299049)

Organism: Mus musculus
Category: Metabolite Pathway / Metabolic
Propagated by homology from PW217675

Summary
Cardiolipin (CL) is an important component of the inner mitochondrial membrane where it constitutes about 20% of the total lipid composition. It is essential for the optimal function of numerous enzymes that are involved in mitochondrial energy metabolism (Wikipedia). Cardiolipin biosynthesis occurs mainly in the mitochondria, but there also exists an alternative synthesis route for CDP-diacylglycerol that takes place in the endoplasmic reticulum. This second route may supplement this pathway. All membrane-localized enzymes are coloured dark green in the image. First, dihydroxyacetone phosphate (or glycerone phosphate) from glycolysis is used by the cytosolic enzyme glycerol-3-phosphate dehydrogenase [NAD(+)] to synthesize sn-glycerol 3-phosphate. Second, the mitochondrial outer membrane enzyme glycerol-3-phosphate acyltransferase esterifies an acyl-group to the sn-1 position of sn-glycerol 3-phosphate to form 1-acyl-sn-glycerol 3-phosphate (lysophosphatidic acid or LPA). Third, the enzyme 1-acyl-sn-glycerol-3-phosphate acyltransferase converts LPA into phosphatidic acid (PA or 1,2-diacyl-sn-glycerol 3-phosphate) by esterifying an acyl-group to the sn-2 position of the glycerol backbone. PA is then transferred to the inner mitochondrial membrane to continue cardiolipin synthesis. Fourth, magnesium-dependent phosphatidate cytidylyltransferase catalyzes the conversion of PA into CDP-diacylglycerol. Fifth, CDP-diacylglycerol--glycerol-3-phosphate 3-phosphatidyltransferase synthesizes phosphatidylglycerophosphate (PGP). Sixth, phosphatidylglycerophosphatase and protein-tyrosine phosphatase dephosphorylates PGP to form phosphatidylglycerol (PG). Last, cardiolipin synthase catalyzes the synthesis of cardiolipin by transferring a phosphatidyl group from a second CDP-diacylglycerol to PG. It requires a divalent metal cation cofactor.

Reactions among these elements
1. Dihydroxyacetone phosphate + NADH => Glycerol 3-phosphate + NAD; catalyst: Glycerol-3-phosphate dehydrogenase [NAD(+)], cytoplasmic (Gpd1)
2. Oleoyl-CoA + Glycerol 3-phosphate => Coenzyme A + LysoPA(18:1(9Z)/0:0); catalyst: Glycerol-3-phosphate acyltransferase (Gpam), glycerol-3-phosphate acyltransferase
3. LysoPA(18:1(9Z)/0:0) + Osbondoyl-CoA => PA(18:1(9Z)/22:5(4Z,7Z,10Z,13Z,16Z)) + Coenzyme A; catalyst: 1-Acyl-sn-glycerol-3-phosphate acyltransferase epsilon (Agpat5)
4. Cytidine triphosphate + PA(18:1(9Z)/22:5(4Z,7Z,10Z,13Z,16Z)) => Pyrophosphate + CDP-DG(18:1(9Z)/22:5(4Z,7Z,10Z,13Z,16Z)); catalyst: Phosphatidate cytidylyltransferase 2 (Cds2)
5. CDP-DG(18:1(9Z)/22:5(4Z,7Z,10Z,13Z,16Z)) + Glycerol 3-phosphate => PGP(18:1(9Z)/22:5(4Z,7Z,10Z,13Z,16Z)) + Cytidine monophosphate; catalyst: CDP-diacylglycerol--glycerol-3-phosphate 3-phosphatidyltransferase, mitochondrial (Pgs1)

Proteins
Glycerol-3-phosphate dehydrogenase [NAD(+)], cytoplasmic (Gpd1, P13707); Glycerol-3-phosphate dehydrogenase [NAD(+)], cytoplasmic (Gpd1, Q5DTS5); 1-Acyl-sn-glycerol-3-phosphate acyltransferase epsilon (Agpat5, Q9D1E8); 1-acyl-sn-glycerol-3-phosphate acyltransferase epsilon (Agpat5, Q8CGN6); Phosphatidate cytidylyltransferase 2 (Cds2, Q99L43); Phosphatidate cytidylyltransferase 2 (Cds2, Q6NSU1); CDP-diacylglycerol--glycerol-3-phosphate 3-phosphatidyltransferase, mitochondrial (Pgs1, Q8BHF7); CDP-diacylglycerol--glycerol-3-phosphate 3-phosphatidyltransferase, mitochondrial (Pgs1, Q8R4R7); Phosphatidylglycerophosphatase and protein-tyrosine phosphatase 1 (Ptpmt1, Q66GT5); Phosphatidylglycerophosphatase and protein-tyrosine phosphatase 1 (Ptpmt1, Q9D622); Glycerol-3-phosphate acyltransferase; Cardiolipin synthase

Genes in the diagram
Gpam, Crls1

Metabolites
CDP-DG(18:1(9Z)/22:5(4Z,7Z,10Z,13Z,16Z)); Coenzyme A; Cytidine monophosphate; Cytidine triphosphate; Dihydroxyacetone phosphate; Glycerol 3-phosphate; Hydrogen Ion; LysoPA(18:1(9Z)/0:0); NAD; NADH; Oleoyl-CoA; Osbondoyl-CoA; PA(18:1(9Z)/22:5(4Z,7Z,10Z,13Z,16Z)); PG(16:0/16:0); PGP(18:1(9Z)/22:5(4Z,7Z,10Z,13Z,16Z)); Phosphate; Pyrophosphate; Water

References
PMID 3027100, PMID 3755721, PMID 3015943, PMID 1721057, PMID 16682971, PMID 16141072